One subsystem of The Consensus Genome-Scale Metabolic Model of Yeast (hongzhonglu/Unified_Yeast_GEMs_Database), a genome-scale metabolic model of Saccharomyces cerevisiae S288C: 10 reactions and 7 genes.

reaction | equation | compartment | EC | gene rule | PMID
4-hydroxy-L-threonine synthase | 4-(phosphonooxy)-L-threonine + H2O -> 4-hydroxy-L-threonine + phosphate | cytoplasm | 4.2.3.1 | THR4 | -
phosphoserine transaminase | 3-phospho-hydroxypyruvate + L-glutamate -> 2-oxoglutarate + 3-phospho-serine | cytoplasm | 2.6.1.52 | SER1 | -
pyridoxamine 5'-phosphate oxidase | H2O + oxygen + pyridoxamine 5'-phosphate -> ammonium + hydrogen peroxide + pyridoxal 5'-phosphate | cytoplasm | 1.4.3.5 | PDX3 | -
pyridoxine 5'-phosphate oxidase | oxygen + pyridoxine 5'-phosphate <-> hydrogen peroxide + pyridoxal 5'-phosphate | cytoplasm | 1.4.3.5 | PDX3 | -
pyridoxine oxidase | oxygen + pyridoxine -> hydrogen peroxide + pyridoxal | cytoplasm | 1.4.3.5 | PDX3 | -
pyridoxal oxidase | ammonium + 2 H2O + 0.5 oxygen + pyridoxal -> 2 hydrogen peroxide + pyridoxamine | cytoplasm | 1.4.3.5 | PDX3 | -
threonine synthase | H2O + O-phospho-L-homoserine -> L-threonine + phosphate | cytoplasm | 4.2.3.1 | THR4 | -
pyridoxine kinase | ATP + pyridoxine -> ADP + H+ + pyridoxine 5'-phosphate | cytoplasm | 2.7.1.35 | BUD16 | -
D-dependent threonine 4-phosphate dehydrogenase | 4-(phosphonooxy)-L-threonine + NAD <-> H+ + NADH + (2S)-2-amino-3-oxo-4-(phosphonooxy)butanoate | cytoplasm | 1.1.1.262 | yHMPu5000034754_Lipomyces_arxii@Seq_2978 or Lipomyces_starkeyi@Seq_1313 or yHMPu5000034761_Lipomyces_lipofer@Seq_5839 | -
R07406 | H+ + (2S)-2-amino-3-oxo-4-(phosphonooxy)butanoate -> CO2 + 3-amino-2-oxopropyl phosphate | cytoplasm | 1.1.1.262 | yHMPu5000034754_Lipomyces_arxii@Seq_2978 or Lipomyces_starkeyi@Seq_1313 or yHMPu5000034761_Lipomyces_lipofer@Seq_5839 | -

Genes: THR4, SER1, PDX3, BUD16, yHMPu5000034754_Lipomyces_arxii@Seq_2978, Lipomyces_starkeyi@Seq_1313, yHMPu5000034761_Lipomyces_lipofer@Seq_5839

Subsystem: Vitamin B6 metabolism